Transport [c, p] in an organism or community that the file does not name
Subsystem of tarmodelcandida only guolv (hongzhonglu/AlphaGEM), a genome-scale metabolic model of an organism or community that the file does not name. It holds 45 reactions and 4 genes.

- ADP [compartment p] + ATP [cytosol] + H+ [compartment p] -> ADP [cytosol] + ATP [compartment p] + H+ [cytosol]. ADP/ATP transporter, encoded by Q5AAQ7.
- AMP [compartment p] + ATP [cytosol] + H+ [compartment p] -> AMP [cytosol] + ATP [compartment p] + H+ [cytosol]. AMP/ATP transporter, encoded by Q5AAQ7.
- stearate [cytosol] <-> stearate [compartment p]. octadecanoate (n-C18:0) transport, encoded by A0A1D8PFB0 and A0A1D8PRN3. PMID 8993619.
- 4-hydroxy-2-oxoglutarate [cytosol] <-> 4-hydroxy-2-oxoglutarate [compartment p]. 4-hydroxy-2-oxoglutarate transport, no gene assigned.
- O-acetylcarnitine [compartment p] -> O-acetylcarnitine [cytosol]. acetylcarnitine transport, no gene assigned.
- 2-oxoglutarate [cytosol] <-> 2-oxoglutarate [compartment p]. AKG transporter, peroxisome, no gene assigned.
- L-aspartate [cytosol] + L-glutamate [compartment p] <-> L-aspartate [compartment p] + L-glutamate [cytosol]. aspartate-glutamate transporter, no gene assigned.
- (R)-carnitine [cytosol] -> (R)-carnitine [compartment p]. carnitine transport, no gene assigned.
- (R)-carnitine [cytosol] + O-acetylcarnitine [compartment p] -> (R)-carnitine [compartment p] + O-acetylcarnitine [cytosol]. carnitine-acetylcarnitine carrier, no gene assigned.
- CO2 [cytosol] <-> CO2 [compartment p]. CO2 transport, no gene assigned.
- CoA [compartment p] <-> CoA [cytosol]. coenzyme A transport, no gene assigned.
- diphosphate [cytosol] <-> diphosphate [compartment p]. diphosphate transport, no gene assigned.
- decanoate [cytosol] <-> decanoate [compartment p]. fatty acid transport, encoded by Q59NN4.
- laurate [cytosol] <-> laurate [compartment p]. fatty acid transport, encoded by A0A1D8PFB0 and A0A1D8PRN3.
- myristate [cytosol] <-> myristate [compartment p]. fatty acid transport, encoded by A0A1D8PFB0 and A0A1D8PRN3.
- palmitate [cytosol] <-> palmitate [compartment p]. fatty acid transport, encoded by A0A1D8PFB0 and A0A1D8PRN3.
- palmitoleate [cytosol] <-> palmitoleate [compartment p]. fatty acid transport, encoded by Q59NN4.
- octanoate [cytosol] <-> octanoate [compartment p]. fatty acid transport, no gene assigned.
- glyoxylate [cytosol] <-> glyoxylate [compartment p]. glyoxylate transport, no gene assigned.
- H+ [cytosol] <-> H+ [compartment p]. H+ diffusion, no gene assigned.
- erythro-4-hydroxy-L-glutamic acid [cytosol] <-> erythro-4-hydroxy-L-glutamic acid [compartment p]. L-erythro-4-hydroxyglutamate transport, no gene assigned.
- NMN [cytosol] <-> NMN [compartment p]. NMN transport, no gene assigned.
- oxygen [cytosol] <-> oxygen [compartment p]. O2 transport, no gene assigned.
- TRX1 disulphide [cytosol] <-> TRX1 disulphide [compartment p]. oxidized thioredoxin transport, no gene assigned.
- TRX1 [cytosol] <-> TRX1 [compartment p]. reduced thioredoxin transport, no gene assigned.
- L-tyrosine [cytosol] <-> L-tyrosine [compartment p]. tyrosine transport, no gene assigned.
- H2O [cytosol] <-> H2O [compartment p]. water diffusion, no gene assigned.
- ATP [cytosol] + H2O [cytosol] + lauroyl-CoA [cytosol] -> ADP [cytosol] + H+ [cytosol] + lauroyl-CoA [compartment p] + phosphate [cytosol]. fatty acyl-CoA transport via ABC system (C12:0), encoded by A0A1D8PFB0 and A0A1D8PRN3. PMID 17010456.
- ATP [cytosol] + H2O [cytosol] + myristoyl-CoA [cytosol] -> ADP [cytosol] + H+ [cytosol] + myristoyl-CoA [compartment p] + phosphate [cytosol]. fatty acyl-CoA transport via ABC system (C14:0), encoded by A0A1D8PFB0 and A0A1D8PRN3. PMID 17010456.
- ATP [cytosol] + H2O [cytosol] + palmitoyl-CoA [cytosol] -> ADP [cytosol] + H+ [cytosol] + palmitoyl-CoA [compartment p] + phosphate [cytosol]. fatty acyl-CoA transport via ABC system (C16:0), encoded by A0A1D8PFB0 and A0A1D8PRN3. PMID 17010456.
- ATP [cytosol] + H2O [cytosol] + palmitoleoyl-CoA(4-) [cytosol] -> ADP [cytosol] + H+ [cytosol] + phosphate [cytosol] + palmitoleoyl-CoA(4-) [compartment p]. fatty acyl-CoA transport via ABC system (C16:1), encoded by A0A1D8PFB0 and A0A1D8PRN3. PMID 17010456.
- ATP [cytosol] + H2O [cytosol] + stearoyl-CoA [cytosol] -> ADP [cytosol] + H+ [cytosol] + phosphate [cytosol] + stearoyl-CoA [compartment p]. fatty acyl-CoA transport via ABC system (C18:0), encoded by A0A1D8PFB0 and A0A1D8PRN3. PMID 17010456.
- ATP [cytosol] + H2O [cytosol] + oleoyl-CoA [cytosol] -> ADP [cytosol] + H+ [cytosol] + oleoyl-CoA [compartment p] + phosphate [cytosol]. fatty acyl-CoA transport via ABC system (C18:1), encoded by A0A1D8PFB0 and A0A1D8PRN3. PMID 17010456.
- ATP [cytosol] + H2O [cytosol] + icosanoyl-CoA [cytosol] -> ADP [cytosol] + H+ [cytosol] + phosphate [cytosol] + icosanoyl-CoA [compartment p]. fatty acyl-CoA transport via ABC system (C20:0), encoded by A0A1D8PFB0 and A0A1D8PRN3. PMID 17010456.
- ATP [cytosol] + H2O [cytosol] + docosanoyl-CoA [cytosol] -> ADP [cytosol] + H+ [cytosol] + phosphate [cytosol] + docosanoyl-CoA [compartment p]. fatty acyl-CoA transport via ABC system (C22:0), encoded by A0A1D8PFB0 and A0A1D8PRN3. PMID 17010456.
- ATP [cytosol] + H2O [cytosol] + tetracosanoyl-CoA [cytosol] -> ADP [cytosol] + H+ [cytosol] + phosphate [cytosol] + tetracosanoyl-CoA [compartment p]. fatty acyl-CoA transport via ABC system (C24:0), encoded by A0A1D8PFB0 and A0A1D8PRN3. PMID 17010456.
- ATP [cytosol] + H2O [cytosol] + hexacosanoyl-CoA [cytosol] -> ADP [cytosol] + H+ [cytosol] + hexacosanoyl-CoA [compartment p] + phosphate [cytosol]. fatty acyl-CoA transport via ABC system (C26:0), encoded by A0A1D8PFB0 and A0A1D8PRN3. PMID 17010456.
- butyrate [cytosol] <-> butyrate [compartment p]. butyrate (n-C4:0) transport, cytoplasm-peroxisome, no gene assigned.
- hexanoate [cytosol] <-> hexanoate [compartment p]. hexanoate (n-C6:0) transport, cytoplasm-peroxisome, no gene assigned.
- oleate [cytosol] <-> oleate [compartment p]. octadecenoate (n-C18:1) transport, cytoplasm-peroxisome, encoded by A0A1D8PFB0 and A0A1D8PRN3.
- 3-(4-hydroxyphenyl)pyruvate [cytosol] + H+ [cytosol] <-> 3-(4-hydroxyphenyl)pyruvate [compartment p] + H+ [compartment p]. 3-(4-hydroxyphenyl)pyruvate transport, no gene assigned. added after Gapfilling (PR #185); seed:rxn09802; unknown transporter
- propionate [compartment p] <-> propionate [cytosol]. propionate transport, cytosol, no gene assigned. added for FA ester pathways (PR #190)
- citrate [cytosol] + isocitrate [compartment p] <-> citrate [compartment p] + isocitrate [cytosol]. citrate/isocitrate antiport, no gene assigned.
- (S)-malate [cytosol] + citrate [compartment p] <-> (S)-malate [compartment p] + citrate [cytosol]. citrate/malate antiport, no gene assigned.
- (S)-malate [compartment p] + oxaloacetate [cytosol] <-> (S)-malate [cytosol] + oxaloacetate [compartment p]. malate/oxaloacetate shuttle, no gene assigned.

Genes: Q5AAQ7, A0A1D8PFB0, A0A1D8PRN3, Q59NN4